One subsystem of AGORA2 Haemophilus haemolyticus M21127, a genome-scale metabolic model of Haemophilus haemolyticus M21127, version 2.01: 3 reactions and 3 genes.
Reactions are grouped by the subsystem they have in other AGORA2 strains.

reaction | equation | compartment | EC | gene rule | PMID
Retinol Isomerase (11-Cis) | All-trans-Retinol ⇌ 11-cis-retinol | cytoplasm | 5.2.1.7 | WP_005635256.1 | -
Long-Chain-Alcohol O-Fatty-Acyltransferase | Palmitoyl-CoA (n-C16:0CoA) + 11-cis-retinol ⇌ 11-Cis-Retinyl-Palmitate + CoA | cytoplasm | 2.3.1.75, 2.3.1.76, 2.3.1.135 | WP_005634864.1 or GGA_RS03820 | -
Acyl-CoA:retinol O-acyltransferase | Acyl coenzyme A + All-trans-Retinol ⇌ Retinyl Ester + CoA + H+ | cytoplasm | - | GGA_RS03820 or WP_005634864.1 | -

Subsystem: Vitamin A metabolism